One subsystem of AGORA2 Salmonella enterica subsp enterica serovar Gallinarum str 9, a genome-scale metabolic model of Salmonella enterica subsp enterica serovar Gallinarum str 9, version 2.01: 18 reactions and 19 genes.

reaction | equation | compartment | EC | gene rule | PMID
D-Fructose 1-Phosphate D-Glyceraldehyde-3-Phosphate-Lyase | D-Fructose 1-phosphate ⇌ Dihydroxyacetone phosphate + D-Glyceraldehyde | cytosol | 4.1.2.13 | SG9_RS20845 | -
L-fuculose 1-phosphate aldolase | L-Fuculose 1-phosphate ⇌ Dihydroxyacetone phosphate + (S)-lactaldehyde | cytosol | 4.1.2.17 | SG9_RS20455 | -
Rhamnulose-1-phosphate aldolase | L-Rhamnulose 1-phosphate ⇌ Dihydroxyacetone phosphate + (S)-lactaldehyde | cytosol | 4.1.2.19 | SG9_RS22825 | -
L-fucose isomerase | L-fucose ⇌ L-fuculose | cytosol | 5.3.1.25 | SG9_RS20465 | -
L-fuculokinase | ATP + L-fuculose → ADP + L-Fuculose 1-phosphate + H+ | cytosol | 2.7.1.51 | SG9_RS20470 | -
Hexokinase (D-Mannose:ATP) | ATP + D-Mannose → ADP + H+ + D-Mannose 6-phosphate | cytosol | 2.7.1.1, 2.7.1.7 | - | -
Mannose-6-Phosphate Isomerase | D-Mannose 6-phosphate ⇌ D-Fructose 6-phosphate | cytosol | 5.3.1.8 | SG9_RS14885 or SG9_RS06540 or SG9_RS17045 or SG9_RS16935 | -
mannitol-1-phosphate 5-dehydrogenase | D-Mannitol 1-phosphate + NAD+ ⇌ D-Fructose 6-phosphate + H+ + NADH | cytosol | 1.1.1.17 | SG9_RS24625 | -
sorbitol-6-phosphate dehydrogenase | NAD+ + D-Sorbitol 6-phosphate ⇌ D-Fructose 6-phosphate + H+ + NADH | cytosol | 1.1.1.140 | SG9_RS19760 | -
Phosphomannomutase | D-Mannose 1-phosphate ⇌ D-Mannose 6-phosphate | cytosol | 5.4.2.8 | SG9_RS16930 or SG9_RS17040 | -
Mannose-1-Phosphate Guanylyltransferase (GDP) | GDP + H+ + D-Mannose 1-phosphate → GDP-alpha-D-mannose(2-) + phosphate | cytosol | 2.7.7.22 | SG9_RS16935 or SG9_RS17045 | -
GDP-D-Mannose Dehydratase | GDP-alpha-D-mannose(2-) → GDP-4-dehydro-6-deoxy-alpha-D-mannose(2-) + H2O | cytosol | 4.2.1.47 | SG9_RS17065 | -
GDP-L-Fucose Synthase | GDP-4-dehydro-6-deoxy-alpha-D-mannose(2-) + H+ + NADPH → GDP-L-fucose(2-) + NADP+ | cytosol | 1.1.1.271 | SG9_RS17060 | -
Alpha-galactosidase (EC 3.2.1.22) | H2O + mannotriose (beta-1,4) ⇌ D-Galactose + Melibiose | cytosol | 3.2.1.22 | SG9_RS26440 | -
L-rhamnose isomerase | L-Rhamnose ⇌ L-Rhamnulose | cytosol | 5.3.1.14 | SG9_RS22820 | -
rhamnulokinase | ATP + L-Rhamnulose → ADP + H+ + L-Rhamnulose 1-phosphate | cytosol | 2.7.1.5 | SG9_RS22815 | -
D-Sorbitol Dehydrogenase (D-Fructose Producing) | NAD+ + D-glucitol → D-Fructose + H+ + NADH | cytosol | 1.1.1.14, 1.1.1.15 | - | -
xylose isomerase | D-glucose ⇌ D-Fructose | cytosol | 5.3.1.5 | SG9_RS24740 | -

Genes: SG9_RS20845, SG9_RS20465, SG9_RS20470, SG9_RS20455, SG9_RS17060, SG9_RS17065, SG9_RS24625, SG9_RS16935, SG9_RS17045, SG9_RS14885, SG9_RS06540, SG9_RS26440, SG9_RS16930, SG9_RS17040, SG9_RS22820, SG9_RS22815, SG9_RS22825, SG9_RS19760, SG9_RS24740

Subsystem: Fructose and mannose metabolism